Organism: Homo sapiens
Category: Metabolic

Summary
A triglyceride (TG, triacylglycerol, TAG, or triacylglyceride) is an ester derived from glycerol and three fatty acids. Triglycerides are the main constituents of body fat in humans and other animals, as well as vegetable fat. They are also present in the blood to enable the bidirectional transference of adipose fat and blood glucose from the liver, and are a major component of human skin oils. (Wikipedia) De novo biosynthesis of triglycerides is also known as the phosphatidic acid pathway, and it is mainly associated with the liver and adipose tissue. All membrane-localized enzymes are coloured dark green in the image. First, dihydroxyacetone phosphate (or glycerone phosphate) from glycolysis is used by the cytosolic enzyme glycerol-3-phosphate dehydrogenase [NAD(+)] to synthesize sn-glycerol 3-phosphate. Second, the mitochondrial outer membrane enzyme glycerol-3-phosphate acyltransferase esterifies an acyl-group to the sn-1 position of sn-glycerol 3-phosphate to form 1-acyl-sn-glycerol 3-phosphate (lysophosphatidic acid or LPA). The next three steps are localized to the endoplasmic reticulum membrane. The enzyme 1-acyl-sn-glycerol-3-phosphate acyltransferase converts LPA into phosphatidic acid (1,2-diacyl-sn-glycerol 3-phosphate) by esterifying an acyl-group to the sn-2 position of the glycerol backbone. Next, magnesium-dependent phosphatidate phosphatase catalyzes the conversion of phosphatidic acid into diacylglycerol. Last, the enzyme diacylglycerol O-acyltransferase synthesizes triacylglycerol from diacylglycerol and a fatty acyl-CoA.

Reactions
1. NADH + Dihydroxyacetone phosphate + Hydrogen Ion => NAD + Glycerol 3-phosphate; catalyst: Glycerol-3-phosphate dehydrogenase [NAD(+)], cytoplasmic (GPD1)
2. Glycerol 3-phosphate + Adrenoyl-CoA => Coenzyme A + LPA(22:4(7Z,10Z,13Z,16Z)/0:0); catalyst: Glycerol-3-phosphate acyltransferase 1, mitochondrial (GPAM)
3. Clupanodonoyl-CoA + LPA(22:4(7Z,10Z,13Z,16Z)/0:0) => Coenzyme A + PA(22:4(7Z,10Z,13Z,16Z)/22:5(7Z,10Z,13Z,16Z,19Z)); catalyst: 1-acyl-sn-glycerol-3-phosphate acyltransferase alpha (AGPAT1)
4. Water + PA(22:4(7Z,10Z,13Z,16Z)/22:5(7Z,10Z,13Z,16Z,19Z)) => DG(22:4(7Z,10Z,13Z,16Z)/22:5(7Z,10Z,13Z,16Z,19Z)/0:0) + Phosphate; catalyst: Phosphatidate phosphatase LPIN1 (LPIN1)
5. DG(22:4(7Z,10Z,13Z,16Z)/22:5(7Z,10Z,13Z,16Z,19Z)/0:0) + Clupanodonoyl-CoA => TG(22:4(7Z,10Z,13Z,16Z)/22:5(7Z,10Z,13Z,16Z,19Z)/22:5(7Z,10Z,13Z,16Z,19Z)) + Coenzyme A; catalyst: Diacylglycerol O-acyltransferase 1 (DGAT1)

Linked pathways
Glycolysis via Dihydroxyacetone phosphate

Proteins
Glycerol-3-phosphate acyltransferase 1, mitochondrial (GPAM, Q9HCL2); Glycerol-3-phosphate dehydrogenase [NAD(+)], cytoplasmic (GPD1, P21695); 1-acyl-sn-glycerol-3-phosphate acyltransferase alpha (AGPAT1, Q99943); Diacylglycerol O-acyltransferase 1 (DGAT1, O75907); Phosphatidate phosphatase LPIN1 (LPIN1, Q14693)

Metabolites
Adrenoyl-CoA; Clupanodonoyl-CoA; Coenzyme A; DG(22:4(7Z,10Z,13Z,16Z)/22:5(7Z,10Z,13Z,16Z,19Z)/0:0); Dihydroxyacetone phosphate; Glycerol 3-phosphate; Hydrogen Ion; LPA(22:4(7Z,10Z,13Z,16Z)/0:0); NAD; NADH; PA(22:4(7Z,10Z,13Z,16Z)/22:5(7Z,10Z,13Z,16Z,19Z)); Phosphate; TG(22:4(7Z,10Z,13Z,16Z)/22:5(7Z,10Z,13Z,16Z,19Z)/22:5(7Z,10Z,13Z,16Z,19Z)); Water

References
PMID 18238778, PMID 21873652, PMID 16214399, PMID 8944226, PMID 24549054, PMID 7772607, PMID 14702039, PMID 17974005

Pathway: De Novo Triacylglycerol Biosynthesis TG(22:4(7Z,10Z,13Z,16Z)/22:5(7Z,10Z,13Z,16Z,19Z)/22:5(7Z,10Z,13Z,16Z,19Z)) (SMP0025426, PW026301)